Terpenoid backbone biosynthesis - Rhizobium sp. Pop5
KEGG pathway rhip00900
Organism: Rhizobium sp. Pop5 (Prokaryotes > Bacteria > Alphaproteobacteria > Rhizobium)
The steps and any description are KEGG's general ones. This genome's genes are matched to them by orthology.
Only part of this genome's gene assignments is listed here.
Class: Metabolism > Metabolism of terpenoids and polyketides

## C5 isoprenoid biosynthesis, non-mevalonate pathway (module M00096, complete in this genome)
Step 1: D-Glyceraldehyde 3-phosphate + Pyruvate <=> 1-Deoxy-D-xylulose 5-phosphate. Reaction R05636.
Step 2: 1-Deoxy-D-xylulose 5-phosphate => 2-C-Methyl-D-erythritol 4-phosphate. 2-C-Methyl-D-erythritol 4-phosphate + NADP+ <=> 1-Deoxy-D-xylulose 5-phosphate + NADPH + H+ (R05688, EC 1.1.1.267). Catalysed by 1-deoxy-D-xylulose-5-phosphate reductoisomerase: dxr (NE852_20160).
Step 3: 2-C-Methyl-D-erythritol 4-phosphate => 4-(Cytidine 5'-diphospho)-2-C-methyl-D-erythritol. Reaction R05633.
Step 4: 4-(Cytidine 5'-diphospho)-2-C-methyl-D-erythritol => 2-Phospho-4-(cytidine 5'-diphospho)-2-C-methyl-D-erythritol. Reaction R05634.
Step 5: 2-Phospho-4-(cytidine 5'-diphospho)-2-C-methyl-D-erythritol => 2-C-Methyl-D-erythritol 2,4-cyclodiphosphate. Reaction R05637.
Step 6: 2-C-Methyl-D-erythritol 2,4-cyclodiphosphate => 1-Hydroxy-2-methyl-2-butenyl 4-diphosphate. 2-C-Methyl-D-erythritol 2,4-cyclodiphosphate + 2 Reduced ferredoxin <=> 1-Hydroxy-2-methyl-2-butenyl 4-diphosphate + H2O + 2 Oxidized ferredoxin (R08689, EC 1.17.7.1). Catalysed by (E)-4-hydroxy-3-methylbut-2-enyl-diphosphate synthase: ispG (NE852_21200). Alternatively: 1-Hydroxy-2-methyl-2-butenyl 4-diphosphate + H2O + Oxidized flavodoxin <=> 2-C-Methyl-D-erythritol 2,4-cyclodiphosphate + Reduced flavodoxin (R10859, EC 1.17.7.3). Catalysed by (E)-4-hydroxy-3-methylbut-2-enyl-diphosphate synthase: ispG.
Step 7: 1-Hydroxy-2-methyl-2-butenyl 4-diphosphate => Isopentenyl diphosphate. Reaction R05884.
Step 8: Isopentenyl diphosphate <=> Dimethylallyl diphosphate (R01123, EC 5.3.3.2). Catalysed by isopentenyl-diphosphate Delta-isomerase: fni (NE852_01665).

## Modules complete in this genome
  C5 isoprenoid biosynthesis, non-mevalonate pathway (M00096)
